Generated by homology with MetaCyc database (JunGeng/Microbiota-D3): L-lysine biosynthesis II
Organism: Odoribacter splanchnicus DSM 20712
5 reactions and 7 genes.

reaction | equation | compartment | EC | gene rule | PMID
4-hydroxy-tetrahydrodipicolinate synthase | L-aspartate 4-semialdehyde + pyruvate → (2S,4S)-4-hydroxy-2,3,4,5-tetrahydrodipicolinate + H+ + H2O | system | 4.3.3.7 | dapA [WP_013613629.1] | 20503968
4-hydroxy-tetrahydrodipicolinate reductase | (2S,4S)-4-hydroxy-2,3,4,5-tetrahydrodipicolinate + NADH-P-OR-NOP + H+ → (S)-2,3,4,5-tetrahydrodipicolinate + NAD(P)+ + H2O | system | 1.17.1.8 | dapB [WP_013610743.1] | 4378965
diaminopimelate decarboxylase | meso-diaminopimelate + H+ → CO2 + L-lysine | system | 4.1.1.20 | CKW01_RS00595 [WP_013610482.1] or lysA [WP_013613658.1] | -
aspartate kinase;aspartokinase | ATP + L-aspartate → ADP + L-aspartyl-4-phosphate | system | 2.7.2.4 | CKW01_RS12655 [WP_013612659.1] or CKW01_RS17980 [WP_013613659.1] | -
aspartate semialdehyde dehydrogenase;aspartate-beta-semialdehyde dehydrogenase;aspartate-semialdehyde dehydrogenase | L-aspartate 4-semialdehyde + NADP+ + phosphate ⇌ L-aspartyl-4-phosphate + NADPH + H+ | system | 1.2.1.11 | CKW01_RS14595 [WP_013613034.1] | -